Phenylalanine, tyrosine and tryptophan biosynthesis in an organism or community that the file does not name
Subsystem of HepG2_ecModel (SysBioChalmers/EnzymeConstrained_humanModels), a genome-scale metabolic model of an organism or community that the file does not name. It holds 9 reactions.
The model file names no subsystems; reactions are grouped by the subsystem or pathway that their identifiers have in BiGG, VMH, KEGG or MetaCyc, so a group may be only a fragment of its pathway.

1. (R)-4-Hydroxyphenyllactate Dehydrogenase, EC 1.1.1.222, 1.1.1.237
   4-hydroxyphenylpyruvate + H+ + NADH → 4-hydroxyphenyllactate + NAD+  (cytosol)

2. HMR_6783
   4-hydroxyphenyllactate + H2O → 4-coumarate + 4 H+  (cytosol)

3. HMR_6784, EC 6.2.1.12
   4-coumarate + ATP + CoA → 4-coumaroyl-CoA + AMP + PPi  (cytosol)

4. HMR 6785
   4-coumaroyl-CoA + CoA + H2O + NAD+ → 4-hydroxybenzoyl-CoA + acetyl-CoA + H+ + NADH  (cytosol)

5. 4-Hydroxybenzoyl Coenzyme A Hydrolase, EC 3.1.2.23
   4-hydroxybenzoyl-CoA + H2O → 4-hydroxybenzoate + CoA  (cytosol)

6. HMR_6734
   H2O + salsolinol → acetaldehyde + dopamine  (cytosol)

7. (reversible)
   acetaldehyde + dopamine → H2O + salsolinol  (cytosol)

8. (reversible)
   dopamine + pyruvate → H2O + salsolinol-1-carboxylate  (cytosol)

9. HMR_6738
   H2O + salsolinol-1-carboxylate → dopamine + pyruvate  (cytosol)